Path2Models BMID000000141294: Valine, leucine and isoleucine degradation
Organism: Bifidobacterium animalis subsp. lactis (strain DSM 10140 / JCM 10602 / LMG 18314)
10 reactions and 3 genes.
The model assigns no subsystems; reactions are grouped by the KEGG pathway of their KEGG reaction, so a group may be only a fragment of its pathway. Arrows are two-way because the pipeline did not curate directions.

1. L-Isoleucine:oxygen oxidoreductase (deaminating), EC 1.4.3.2
   H2O + L-isoleucine zwitterion + dioxygen <=> NH4(+) + hydrogen peroxide + (S)-3-methyl-2-oxovalerate  (intracellular)
   Genes: BALAT_RS04435
   KEGG R02197

2. L-Isoleucine:2-oxoglutarate aminotransferase, EC 2.6.1.42, 2.6.1.67
   2-oxoglutarate + L-isoleucine zwitterion <=> (S)-3-methyl-2-oxovalerate + L-glutamate  (intracellular)
   Genes: BALAT_RS04435
   KEGG R02199

3. R07603, EC 1.2.4.4
   2 H(+) + (S)-3-methyl-2-oxovalerate + Thiamine diphosphate <=> CO(2) + 2-Methyl-1-hydroxybutyl-TPP  (intracellular)
   Genes: BALAT_RS03465
   KEGG R07603

4. R07604, EC 1.2.4.4
   H(+) + [Dihydrolipoyllysine-residue (2-methylpropanoyl)transferase] S-(2-methylbutanoyl)dihydrolipoyllysine + Thiamine diphosphate <=> 2-Methyl-1-hydroxybutyl-TPP + Enzyme N6-(lipoyl)lysine  (intracellular)
   Genes: BALAT_RS03465
   KEGG R07604

5. enzyme N6-(dihydrolipoyl)lysine:NAD+ oxidoreductase, EC 1.8.1.4
   H(+) + NADH(2-) + Enzyme N6-(lipoyl)lysine <=> dihydrolipoylprotein + NAD(+)  (intracellular)
   Genes: BALAT_RS03465
   KEGG R07618

6. (S)-2-methylbutanoyl-CoA:enzyme N6-(dihydrolipoyl)lysine S-(2-methylbutanoyl)transferase, EC 2.3.1.168
   dihydrolipoylprotein + 2-methylbutanoyl-CoA <=> CoA + [Dihydrolipoyllysine-residue (2-methylpropanoyl)transferase] S-(2-methylbutanoyl)dihydrolipoyllysine  (intracellular)
   Genes: BALAT_RS03465
   KEGG R03174

7. L-leucine:NAD+ oxidoreductase (deaminating), EC 1.4.1.9
   H(+) + NADH(2-) + NH4(+) + 4-methyl-2-oxopentanoate <=> L-leucine zwitterion + H2O + NAD(+)  (intracellular)
   Genes: BALAT_RS04435
   KEGG R01088

8. L-Leucine:2-oxoglutarate aminotransferase, EC 2.6.1.42, 2.6.1.6, 2.6.1.67
   4-methyl-2-oxopentanoate + L-glutamate <=> L-leucine zwitterion + 2-oxoglutarate  (intracellular)
   Genes: BALAT_RS04435
   KEGG R01090

9. L-Valine:2-oxoglutarate aminotransferase, EC 2.6.1.42, 2.6.1.6
   3-methyl-2-oxobutanoate + L-glutamate <=> L-valine zwitterion + 2-oxoglutarate  (intracellular)
   Genes: BALAT_RS04435 or BALAT_RS04180
   KEGG R01214

10. L-Valine:NAD+ oxidoreductase(deaminating), EC 1.4.1.23, 1.4.1.9
   H(+) + NADH(2-) + NH4(+) + 3-methyl-2-oxobutanoate <=> L-valine zwitterion + H2O + NAD(+)  (intracellular)
   Genes: BALAT_RS04180 or BALAT_RS04435
   KEGG R01434

Genes: BALAT_RS03465, BALAT_RS04435, BALAT_RS04180